Path2Models BMID000000142255: Reactions with no subsystem
Organism: Helicobacter pylori (strain Cuz20)
12 reactions and 21 genes.

- AH2 + fumarate(2-) <=> succinate(2-) + an oxidized electron acceptor in the intracellular. succinate:acceptor oxidoreductase (EC 1.3.99.1), encoded by HPCU_00925 or HPCU_00930 or HPCU_00935. KEGG R00412.
- H(+) + thioredoxin + trioxidosulfanidosulfate(1-) + O-acetyl-L-serine zwitterion <=> thioredoxin disulfide + acetate + L-cysteine zwitterion + HSO(3)(-) in the intracellular. O3-acetyl-L-serine:thiosulfate 2-amino-2-carboxyethyltransferase (reducing, L-cysteine-forming) (EC 2.5.1.47, 2.5.1.49, 4.2.99.8), encoded by HPCU_00505. KEGG R04859.
- citrate <=> acetate + oxaloacetate in the intracellular. citrate oxaloacetate-lyase (forming acetate from the pro-S carboxymethyl group of citrate) (EC 4.1.3.6), encoded by HPCU_00115. KEGG R00362.
- 2 H2O + formaldehyde <=> methanol + hydrogen peroxide in the intracellular. methanol:hydrogen-peroxide oxidoreductase (EC 1.11.1.21, 1.11.1.6, 1.11.1.7), encoded by HPCU_02650 or HPCU_04645. KEGG R00602.
- H2O + cystathionine <=> homocysteine zwitterion + NH4(+) + pyruvate in the intracellular. Cystathionine L-homocysteine-lyase (deaminating) (EC 4.4.1.8), encoded by HPCU_00500. KEGG R01285.
- CoA + pyruvate + NAD(+) <=> NADH(2-) + CO(2) + acetyl-CoA(4-) in the intracellular. pyruvate:NAD+ 2-oxidoreductase (CoA-acetylating) (EC 1.2.1.-, 1.2.1.51, 1.2.4.1, 1.8.1.4, 2.3.1.12), encoded by HPCU_05615 or HPCU_05620 or HPCU_05625 or HPCU_05630. KEGG R00209.
- acetyl-CoA(4-) + Carboxybiotin-carboxyl-carrier protein <=> malonyl-CoA(5-) + Holo-[carboxylase] in the intracellular. Acetyl-CoA:carbon-dioxide ligase (ADP-forming) (EC 6.4.1.2), encoded by HPCU_03055 or HPCU_05000 or HPCU_05490 or HPCU_05495. KEGG R04386.
- ATP + bicarbonate + Holo-[carboxylase] <=> Carboxybiotin-carboxyl-carrier protein + ADP + phosphate in the intracellular. biotin-carboxyl-carrier-protein:carbon-dioxide ligase (ADP-forming) (EC 6.3.4.14), encoded by HPCU_05495 or HPCU_03055 or HPCU_05000 or HPCU_05490. KEGG R04385.
- CoA + 2-oxoglutarate + NAD(+) <=> NADH(2-) + CO(2) + succinyl-CoA(5-) in the intracellular. 2-Oxoglutarate dehydrogenase complex (EC 1.2.1.52, 1.2.4.2, 1.8.1.4, 2.3.1.61), encoded by HPCU_03215 or HPCU_03220 or HPCU_03225 or HPCU_03230. KEGG R08549.
- 2 H(+) + 2-oxoglutarate + Enzyme N6-(lipoyl)lysine <=> CO(2) + [Dihydrolipoyllysine-residue succinyltransferase] S-succinyldihydrolipoyllysine in the intracellular. 2-oxoglutarate:[dihydrolipoyllysine-residue succinyltransferase]-lipoyllysine 2-oxidoreductase (decarboxylating, acceptor-succinylating) (EC 1.2.4.2), encoded by HPCU_03215 or HPCU_03220 or HPCU_03225 or HPCU_03230. KEGG R01700.
- isocitrate(3-) <=> citrate in the intracellular. citrate hydroxymutase (EC 4.2.1.3), encoded by HPCU_04140. KEGG R01324.
- glycine + L-tyrosine zwitterion + L-aspartate(1-) + L-lysinium(1+) + L-threonine zwitterion + L-isoleucine zwitterion + L-leucine zwitterion + L-valine zwitterion + L-argininium(1+) + L-asparagine zwitterion + glutamate(1-) + L-glutamine zwitterion + L-proline + L-histidine zwitterion + L-alanine zwitterion + L-serine + L-cysteine zwitterion + L-methionine zwitterion + L-phenylalanine + L-tryptophan zwitterion + AMP + GMP(3-) + CMP + UMP(2-) + dAMP + dGMP(2-) + dCMP(2-) + dTMP + glycogen + ATP => ADP + phosphate + biomass in the biomass. BIOMASS_REACTION, no gene assigned.

Genes: HPCU_00925, HPCU_00930, HPCU_00935, HPCU_05495, HPCU_03055, HPCU_05000, HPCU_05490, HPCU_00505, HPCU_02650, HPCU_04645, HPCU_00500, HPCU_04140, HPCU_05615, HPCU_05620, HPCU_05625, HPCU_05630, HPCU_03215, HPCU_03220, HPCU_03225, HPCU_03230, HPCU_00115